AGORA2 Streptococcus pneumoniae GA49542: Purine synthesis
Organism: Streptococcus pneumoniae GA49542
11 reactions and 10 genes.

- N6-(1,2-Dicarboxyethyl)-AMP ⇌ AMP + Fumarate in the cytosol. adenylsuccinate lyase (EC 4.3.2.2), encoded by CN72_RS03585.
- (S)-2-[5-Amino-1-(5-phospho-D-ribosyl)imidazole-4-carboxamido]succinate ⇌ 5-Amino-1-(5-Phospho-D-ribosyl)imidazole-4-carboxamide + Fumarate in the cytosol. adenylosuccinate lyase (EC 4.3.2.2), encoded by CN72_RS03585.
- 10-Formyltetrahydrofolate + 5-Amino-1-(5-Phospho-D-ribosyl)imidazole-4-carboxamide ⇌ 5-Formamido-1-(5-phospho-D-ribosyl)imidazole-4-carboxamide + 5,6,7,8-Tetrahydrofolate in the cytosol. Phosphoribosylaminoimidazolecarboxamide Formyltransferase (EC 2.1.2.3), encoded by 760855.3.43_12.peg.
- H2O + IMP ⇌ 5-Formamido-1-(5-phospho-D-ribosyl)imidazole-4-carboxamide in the cytosol. IMP Cyclohydrolase (EC 2.1.2.3, 3.5.4.10), encoded by 760855.3.43_12.peg.
- L-glutamine + H2O + 5-Phospho-alpha-D-ribose 1-diphosphate → L-glutamate + Diphosphate + 5-Phospho-beta-D-ribosylamine in the cytosol. Glutamine Phosphoribosyldiphosphate Amidotransferase (EC 2.4.2.14), encoded by 760855.3.39.peg.
- ATP + Glycine + 5-Phospho-beta-D-ribosylamine → ADP + N1-(5-Phospho-D-ribosyl)glycinamide + H+ + phosphate in the cytosol. phosphoribosylglycinamide synthetase (EC 6.3.4.13), encoded by 760855.3.44.peg.
- 10-Formyltetrahydrofolate + N1-(5-Phospho-D-ribosyl)glycinamide → N2-Formyl-N1-(5-phospho-D-ribosyl)glycinamide + H+ + 5,6,7,8-Tetrahydrofolate in the cytosol. phosphoribosylglycinamide formyltransferase, irreversible (EC 2.1.2.2), encoded by 760855.3.41_3.peg.
- ATP + N2-Formyl-N1-(5-phospho-D-ribosyl)glycinamide + L-glutamine + H2O → ADP + 2-(Formamido)-N1-(5-phospho-D-ribosyl)acetamidine + L-glutamate + H+ + phosphate in the cytosol. Phosphoribosylformylglycinamidine Synthase (EC 6.3.5.3), encoded by 760855.3.38_5_6.peg or 760855.3.38_5_6.peg.
- ATP + 2-(Formamido)-N1-(5-phospho-D-ribosyl)acetamidine → ADP + 5-amino-1-(5-phospho-D-ribosyl)imidazole + 2 H+ + phosphate in the cytosol. phosphoribosylaminoimidazole synthase (EC 6.3.3.1), encoded by 760855.3.40_8.peg.
- 5-amino-1-(5-phospho-D-ribosyl)imidazole + ATP + Bicarbonate → 5-amino-1-(5-phospho-D-ribosyl)imidazole-4-carboxylate + ADP + H+ + phosphate in the cytosol. Phosphoribosylaminoimidazole carboxylase (EC 4.1.1.21), encoded by 760855.3.46_22.peg or 760855.3.47_9.peg.
- 5-amino-1-(5-phospho-D-ribosyl)imidazole-4-carboxylate + L-aspartate + ATP → (S)-2-[5-Amino-1-(5-phospho-D-ribosyl)imidazole-4-carboxamido]succinate + ADP + H+ + phosphate in the cytosol. phosphoribosylaminoimidazolesuccinocarboxamide synthase (EC 6.3.2.6), encoded by 760855.3.37_10.peg.